One subsystem of Achromobacter xylosoxidans GCA_003293615.1 (cristalzucsd/Achromobacter_xylosoxidans), a genome-scale metabolic model of Achromobacter xylosoxidans: 113 reactions and 66 genes.
The model file names no subsystems; reactions are grouped by the subsystem or pathway that their identifiers have in BiGG, VMH, KEGG or MetaCyc, so a group may be only a fragment of its pathway.

1. Phosphoglucosamine mutase, EC 5.4.2.10
   D-Glucosamine 1-phosphate <-> D-Glucosamine 6-phosphate  (cytoplasm)
   Genes: G_AXA79311__46__1

2. UTP-glucose-1-phosphate uridylyltransferase (irreversible), EC 2.7.7.9, 2.7.7.64
   H+ + UTP + D-Glucose 1-phosphate -> Diphosphate + UDPglucose  (cytoplasm)
   Genes: G_AXA75945__46__1

3. UDPglucose 6-dehydrogenase, EC 1.1.1.22
   2 NAD+ + UDPglucose + H2O -> 3 H+ + 2 NADH + UDP-D-glucuronate  (cytoplasm)
   Genes: G_AXA75221__46__1 or G_AXA77691__46__1

4. Undecaprenyl-phosphate glucose phosphotransferase
   UDPglucose + Undecaprenyl phosphate <-> Undecaprenol-diphosphate-glucose + UMP  (cytoplasm)
   Genes: G_AXA78945__46__1

5. Glucosamine-1-phosphate N-acetyltransferase, EC 2.3.1.4, 2.3.1.157
   D-Glucosamine 1-phosphate + Acetyl-CoA -> H+ + N-Acetyl-D-glucosamine 1-phosphate + CoA  (cytoplasm)
   Genes: G_AXA75219__46__1

6. UDP-N-acetylglucosamine diphosphorylase, EC 2.7.7.23
   H+ + N-Acetyl-D-glucosamine 1-phosphate + UTP -> Diphosphate + UDP-N-acetyl-D-glucosamine  (cytoplasm)
   Genes: G_AXA75219__46__1

7. UDP-N-acetylglucosamine 1-carboxyvinyltransferase, EC 2.5.1.7
   Phosphoenolpyruvate + UDP-N-acetyl-D-glucosamine -> Phosphate + UDP-N-acetyl-3-O-(1-carboxyvinyl)-D-glucosamine  (cytoplasm)
   Genes: G_AXA78364__46__1 or G_AXA75177__46__1

8. UDP-N-acetylenolpyruvoylglucosamine reductase, EC 1.3.1.98
   H+ + UDP-N-acetyl-3-O-(1-carboxyvinyl)-D-glucosamine + NADPH -> UDP-N-acetylmuramate + NADP+  (cytoplasm)
   Genes: G_AXA75973__46__1

9. UDP-N-acetylmuramoyl-L-alanine synthetase, EC 6.3.2.8
   UDP-N-acetylmuramate + ATP + L-Alanine -> H+ + ADP + Phosphate + UDP-N-acetylmuramoyl-L-alanine  (cytoplasm)
   Genes: G_AXA75748__46__1

10. UDP-N-acetylmuramoyl-L-alanyl-D-glutamate synthetase, EC 6.3.2.9
   ATP + UDP-N-acetylmuramoyl-L-alanine + D-Glutamate -> H+ + ADP + Phosphate + UDP-N-acetylmuramoyl-L-alanyl-D-glutamate  (cytoplasm)
   Genes: G_AXA75745__46__1

11. UDP-N-acetylmuramoyl-L-alanyl-D-glutamyl-meso-2,6-diaminopimelate synthetase, EC 6.3.2.13
   ATP + Meso-2,6-Diaminoheptanedioate + UDP-N-acetylmuramoyl-L-alanyl-D-glutamate -> H+ + ADP + Phosphate + UDP-N-acetylmuramoyl-L-alanyl-D-gamma-glutamyl-meso-2,6-diaminopimelate  (cytoplasm)
   Genes: G_AXA75743__46__1

12. UDP-N-acetylmuramoyl-L-alanyl-D-glutamyl-meso-2,6-diaminopimeloyl-D-alanyl-D-alanine synthetase, EC 6.3.2.10
   ATP + UDP-N-acetylmuramoyl-L-alanyl-D-gamma-glutamyl-meso-2,6-diaminopimelate + D-Alanyl-D-alanine -> H+ + ADP + Phosphate + UDP-N-acetylmuramoyl-L-alanyl-D-glutamyl-meso-2,6-diaminopimeloyl-D-alanyl-D-alanine  (cytoplasm)
   Genes: G_AXA75743__46__1

13. Phospho-N-acetylmuramoyl-pentapeptide-transferase (meso-2,6-diaminopimelate), EC 2.7.8.13
   UDP-N-acetylmuramoyl-L-alanyl-D-glutamyl-meso-2,6-diaminopimeloyl-D-alanyl-D-alanine + Undecaprenyl phosphate -> UMP + Undecaprenyl-diphospho-N-acetylmuramoyl-L-alanyl-D-glutamyl-meso-2,6-diaminopimeloyl-D-alanyl-D-alanine  (cytoplasm)
   Genes: G_AXA75744__46__1

14. UDP-N-acetylglucosamine-N-acetylmuramyl-(pentapeptide)pyrophosphoryl-undecaprenol N-acetylglucosamine transferase, EC 2.4.1.227
   Undecaprenyl-diphospho-N-acetylmuramoyl-L-alanyl-D-glutamyl-meso-2,6-diaminopimeloyl-D-alanyl-D-alanine + UDP-N-acetyl-D-glucosamine -> H+ + Undecaprenyl-diphospho-N-acetylmuramoyl-(N-acetylglucosamine)-L-ala-D-glu-meso-2,6-diaminopimeloyl-D-ala-D-ala + UDP  (cytoplasm)
   Genes: G_AXA75747__46__1

15. UDP-N-acetylglucosamine:undecaprenylphosphate N-acetylglucosamine -1-phosphate transferase
   UDP-N-acetyl-D-glucosamine + Undecaprenyl phosphate -> UMP + Undecaprenyl diphospho N-acetyl-glucosamine  (cytoplasm)
   Genes: G_AXA79824__46__1

16. UDP-N-acetylglucosamine 2-epimerase, EC 5.1.3.14
   UDP-N-acetyl-D-glucosamine <-> UDP-N-acetyl-D-mannosamine  (cytoplasm)
   Genes: G_AXA76335__46__1

17. UDP-N-acetyl-D-mannosamine oxidoreductase, EC 1.1.1.336
   2 NAD+ + UDP-N-acetyl-D-mannosamine + H2O -> 3 H+ + UDP-N-acetyl-D-mannosaminouronate + 2 NADH  (cytoplasm)
   Genes: G_AXA79823__46__1

18. Mannose-1-phosphate guanylyltransferase (GDP), EC 2.7.7.22
   H+ + D-Mannose 1-phosphate + GDP -> Phosphate + GDP-D-mannose  (cytoplasm)
   Genes: G_AXA78946__46__1

19. GDP-D-mannose dehydratase, EC 4.2.1.47
   GDP-D-mannose -> H2O + GDP-4-dehydro-6-deoxy-D-mannose  (cytoplasm)
   Genes: G_AXA78947__46__1

20. GDP-4-dehydro-6-deoxy-D-mannose epimerase, EC 5
   GDP-4-dehydro-6-deoxy-D-mannose -> GDP-4-oxo-L-fucose  (cytoplasm)
   Genes: G_AXA78948__46__1

21. GDP-4-oxo-L-fucose reductase, EC 1.1.1.271
   H+ + GDP-4-oxo-L-fucose + NADPH -> NADP+ + GDP-L-fucose  (cytoplasm)
   Genes: G_AXA78948__46__1

22. GDP-mannose mannosyl hydrolase
   GDP-D-mannose + H2O -> H+ + GDP + D-Mannose  (cytoplasm)
   Genes: G_AXA80452__46__1

23. Myo-inositol 1-phosphatase, EC 3.1.3.25
   1D-myo-Inositol 1-phosphate + H2O -> Phosphate + Myo-Inositol  (cytoplasm)
   Genes: G_AXA75772__46__1 or G_AXA79147__46__1

24. Fatty-acid-CoA ligase (hexadecanoate transport via vectoral Co-A coupling)
   Hexadecanoate (n-C16:0) [periplasm] + H+ [periplasm] + ATP [cytoplasm] + CoA [cytoplasm] -> H+ [cytoplasm] + Diphosphate [cytoplasm] + Palmitoyl-CoA (n-C16:0CoA) [cytoplasm] + AMP [cytoplasm]
   Genes: G_AXA75771__46__1 or G_AXA75829__46__1 or G_AXA75900__46__1 or G_AXA77286__46__1 or G_AXA77297__46__1 or G_AXA77937__46__1 or G_AXA77857__46__1 or G_AXA80377__46__1 or G_AXA78472__46__1 or G_AXA78742__46__1 or G_AXA80446__46__1 or G_AXA78968__46__1 or G_AXA79208__46__1 or G_AXA79208__46__1 or G_AXA79350__46__1 or G_AXA77012__46__1 or G_AXA79898__46__1

25. Fatty-acid-CoA thioesterase (hexadecanoate), EC 3.1.2.22, 3.1.2.2
   Palmitoyl-CoA (n-C16:0CoA) + H2O -> H+ + Hexadecanoate (n-C16:0) + CoA  (cytoplasm)
   Genes: G_AXA75315__46__1

26. Acyl-[acyl-carrier-protein] synthetase  (n-C16:0), EC 6.2.1.20
   ATP + Hexadecanoate (n-C16:0) + Acyl carrier protein -> Diphosphate + AMP + Palmitoyl-ACP (n-C16:0ACP)  (cytoplasm)
   Genes: G_AXA76206__46__1

27. 3-oxoacyl-[acyl-carrier-protein] synthase (n-C18:0), EC 2.3.1.41
   H+ + Malonyl-[acyl-carrier protein] + Palmitoyl-ACP (n-C16:0ACP) -> 3-Oxooctadecanoyl-[acyl-carrier protein] + CO2 + Acyl carrier protein  (cytoplasm)
   Genes: G_AXA76820__46__1 or G_AXA76823__46__1 or G_AXA80022__46__1

28. 3-oxoacyl-[acyl-carrier-protein] reductase (n-C18:0), EC 1.1.1.100
   H+ + NADPH + 3-Oxooctadecanoyl-[acyl-carrier protein] <-> (R)-3-Hydroxyoctadecanoyl-[acyl-carrier protein] + NADP+  (cytoplasm)
   Genes: G_AXA76205__46__1 or G_AXA76821__46__1

29. 3-hydroxyacyl-[acyl-carrier-protein] dehydratase (n-C18:0), EC 4.2.1.61, 4.2.1.-, 2.3.1.-
   (R)-3-Hydroxyoctadecanoyl-[acyl-carrier protein] -> Trans-octadec-2-enoyl-[acyl-carrier protein] + H2O  (cytoplasm)
   Genes: G_AXA77482__46__1

30. Enoyl-[acyl-carrier-protein] reductase (NADH) (n-C18:0), EC 1.3.1.9
   H+ + Trans-octadec-2-enoyl-[acyl-carrier protein] + NADH -> NAD+ + Octadecanoyl-ACP (n-C18:0ACP)  (cytoplasm)
   Genes: G_AXA75666__46__1 or G_AXA77627__46__1 or G_AXA79425__46__1

31. Enoyl-[acyl-carrier-protein] reductase (NADPH) (n-C18:0), EC 1.3.1.10
   H+ + Trans-octadec-2-enoyl-[acyl-carrier protein] + NADPH -> NADP+ + Octadecanoyl-ACP (n-C18:0ACP)  (cytoplasm)
   Genes: G_AXA79237__46__1 or G_AXA79426__46__1

32. Acyl-[acyl-carrier-protein] synthetase (n-C14:0), EC 6.2.1.20
   ATP + Tetradecanoate (n-C14:0) + Acyl carrier protein -> Diphosphate + AMP + Myristoyl-ACP (n-C14:0ACP)  (cytoplasm)
   Genes: G_AXA76206__46__1

33. 3-oxoacyl-[acyl-carrier-protein] synthase (n-C16:0), EC 2.3.1.86
   H+ + Malonyl-[acyl-carrier protein] + Myristoyl-ACP (n-C14:0ACP) -> 3-Oxohexadecanoyl-[acyl-carrier protein] + CO2 + Acyl carrier protein  (cytoplasm)
   Genes: G_AXA76207__46__1

34. 3-oxoacyl-[acyl-carrier-protein] reductase (n-C16:0), EC 2.3.1.86, 2.3.1.-, 2.3.1.85, 1.1.1.100
   H+ + NADPH + 3-Oxohexadecanoyl-[acyl-carrier protein] <-> NADP+ + R-3-hydroxypalmitoyl-[acyl-carrier protein]  (cytoplasm)
   Genes: G_AXA76205__46__1

35. 3-hydroxyacyl-[acyl-carrier-protein] dehydratase (n-C16:0), EC 2.3.1.85, 2.3.1.86, 4.2.1.61, 4.2.1.59, 2.3.1.-
   R-3-hydroxypalmitoyl-[acyl-carrier protein] -> Trans-Hexadec-2-enoyl-[acyl-carrier protein] + H2O  (cytoplasm)
   Genes: G_AXA76822__46__1 or G_AXA77482__46__1

36. Enoyl-[acyl-carrier-protein] reductase (NADPH) (n-C16:0), EC 1.3.1.10
   H+ + Trans-Hexadec-2-enoyl-[acyl-carrier protein] + NADPH -> NADP+ + Palmitoyl-ACP (n-C16:0ACP)  (cytoplasm)
   Genes: G_AXA79425__46__1

37. Enoyl-[acyl-carrier-protein] reductase (NADH) (n-C16:0), EC 1.3.1.9
   H+ + Trans-Hexadec-2-enoyl-[acyl-carrier protein] + NADH -> NAD+ + Palmitoyl-ACP (n-C16:0ACP)  (cytoplasm)
   Genes: G_AXA75666__46__1 or G_AXA77627__46__1 or G_AXA79425__46__1

38. Acyl-[acyl-carrier-protein] synthetase  (n-C14:1), EC 6.2.1.20
   ATP + Tetradecenoate (n-C14:1) + Acyl carrier protein -> Cis-tetradec-7-enoyl-[acyl-carrier protein] (n-C14:1) + Diphosphate + AMP  (cytoplasm)
   Genes: G_AXA76206__46__1

39. 3-oxoacyl-[acyl-carrier-protein] synthase (n-C16:1), EC 2.3.1.41
   H+ + Cis-tetradec-7-enoyl-[acyl-carrier protein] (n-C14:1) + Malonyl-[acyl-carrier protein] -> 3-oxo-cis-palm-9-eoyl-[acyl-carrier protein] + CO2 + Acyl carrier protein  (cytoplasm)
   Genes: G_AXA76820__46__1 or G_AXA76823__46__1 or G_AXA80022__46__1

40. 3-oxoacyl-[acyl-carrier-protein] reductase (n-C16:1), EC 1.1.1.100
   H+ + 3-oxo-cis-palm-9-eoyl-[acyl-carrier protein] + NADPH -> (R)-3-hydroxy-cis-palm-9-eoyl-[acyl-carrier protein] + NADP+  (cytoplasm)
   Genes: G_AXA76205__46__1 or G_AXA76821__46__1

41. 3-hydroxyacyl-[acyl-carrier-protein] dehydratase (n-C16:1), EC 4.2.1.61
   (R)-3-hydroxy-cis-palm-9-eoyl-[acyl-carrier protein] -> Trans-3-cis-9-palmitoleoyl-[acyl-carrier protein] + H2O  (cytoplasm)
   Genes: G_AXA77482__46__1

42. Enoyl-[acyl-carrier-protein] reductase (NADH) (n-C16:1), EC 1.3.1.9
   H+ + Trans-3-cis-9-palmitoleoyl-[acyl-carrier protein] + NADH -> NAD+ + Cis-hexadec-9-enoyl-[acyl-carrier protein] (n-C16:1)  (cytoplasm)
   Genes: G_AXA75666__46__1 or G_AXA77627__46__1 or G_AXA79425__46__1

43. 3-oxoacyl-[acyl-carrier-protein] synthase (n-C18:1), EC 2.3.1.179
   H+ + Cis-hexadec-9-enoyl-[acyl-carrier protein] (n-C16:1) + Malonyl-[acyl-carrier protein] -> 3-oxo-cis-vacc-11-enoyl-[acyl-carrier protein] + CO2 + Acyl carrier protein  (cytoplasm)
   Genes: G_AXA76207__46__1

44. 3-oxoacyl-[acyl-carrier-protein] reductase (n-C18:1), EC 1.1.1.100
   H+ + 3-oxo-cis-vacc-11-enoyl-[acyl-carrier protein] + NADPH -> NADP+ + (R)-3-hydroxy-cis-vacc-11-enoyl-[acyl-carrier protein]  (cytoplasm)
   Genes: G_AXA76205__46__1 or G_AXA76821__46__1

45. 3-hydroxyacyl-[acyl-carrier-protein] dehydratase (n-C18:1), EC 4.2.1.61
   (R)-3-hydroxy-cis-vacc-11-enoyl-[acyl-carrier protein] -> Trans-3-cis-11-vacceoyl-[acyl-carrier protein] + H2O  (cytoplasm)
   Genes: G_AXA77482__46__1

46. Enoyl-[acyl-carrier-protein] reductase (NADH) (n-C18:1), EC 1.3.1.9
   H+ + Trans-3-cis-11-vacceoyl-[acyl-carrier protein] + NADH -> NAD+ + Cis-octadec-11-enoyl-[acyl-carrier protein] (n-C18:1)  (cytoplasm)
   Genes: G_AXA75666__46__1 or G_AXA77627__46__1 or G_AXA79425__46__1

47. Enoyl-[acyl-carrier-protein] reductase (NADPH) (n-C18:1), EC 1.3.1.10
   H+ + Trans-3-cis-11-vacceoyl-[acyl-carrier protein] + NADPH -> NADP+ + Cis-octadec-11-enoyl-[acyl-carrier protein] (n-C18:1)  (cytoplasm)
   Genes: G_AXA79425__46__1

48. Acyl-[acyl-carrier-protein] synthetase  (n-C16:1)
   Hexadecenoate (n-C16:1) + ATP + Acyl carrier protein -> Cis-hexadec-9-enoyl-[acyl-carrier protein] (n-C16:1) + Diphosphate + AMP  (cytoplasm)
   Genes: G_AXA76206__46__1

49. Acyl-[acyl-carrier-protein] synthetase  (n-C18:1)
   Octadecenoate (n-C18:1) + ATP + Acyl carrier protein -> Diphosphate + Cis-octadec-11-enoyl-[acyl-carrier protein] (n-C18:1) + AMP  (cytoplasm)
   Genes: G_AXA76206__46__1

50. Acyl-[acyl-carrier-protein] synthetase  (n-C10:0), EC 6.2.1.20
   Decanoate (n-C10:0) + ATP + Acyl carrier protein -> Diphosphate + Decanoyl-ACP (n-C10:0ACP) + AMP  (cytoplasm)
   Genes: G_AXA76407__46__1

51. 3-oxoacyl-[acyl-carrier-protein] synthase (n-C12:0), EC 2.3.1.86
   H+ + Decanoyl-ACP (n-C10:0ACP) + Malonyl-[acyl-carrier protein] -> 3-Oxododecanoyl-[acyl-carrier protein] + CO2 + Acyl carrier protein  (cytoplasm)
   Genes: G_AXA76207__46__1

52. 3-oxoacyl-[acyl-carrier-protein] reductase (n-C12:0), EC 2.3.1.86, 2.3.1.-, 2.3.1.85, 1.1.1.100
   H+ + NADPH + 3-Oxododecanoyl-[acyl-carrier protein] <-> NADP+ + (R)-3-Hydroxydodecanoyl-[acyl-carrier protein]  (cytoplasm)
   Genes: G_AXA76205__46__1

53. 3-hydroxyacyl-[acyl-carrier-protein] dehydratase (n-C12:0), EC 2.3.1.85, 4.2.1.58, 4.2.1.60, 2.3.1.86, 4.2.1.61, 4.2.1.59, 2.3.1.-
   (R)-3-Hydroxydodecanoyl-[acyl-carrier protein] -> H2O + Trans-Dodec-2-enoyl-[acyl-carrier protein]  (cytoplasm)
   Genes: G_AXA77482__46__1

54. Enoyl-[acyl-carrier-protein] reductase (NADPH) (n-C12:0), EC 2.3.1.86
   H+ + Trans-Dodec-2-enoyl-[acyl-carrier protein] + NADPH -> NADP+ + Dodecanoyl-ACP (n-C12:0ACP)  (cytoplasm)
   Genes: G_AXA79425__46__1

55. 3-oxoacyl-[acyl-carrier-protein] synthase (n-C14:0), EC 2.3.1.86
   H+ + Dodecanoyl-ACP (n-C12:0ACP) + Malonyl-[acyl-carrier protein] -> 3-Oxotetradecanoyl-[acyl-carrier protein] + CO2 + Acyl carrier protein  (cytoplasm)
   Genes: G_AXA76207__46__1

56. 3-oxoacyl-[acyl-carrier-protein] reductase (n-C14:0), EC 2.3.1.86, 2.3.1.-, 2.3.1.85, 1.1.1.100
   H+ + NADPH + 3-Oxotetradecanoyl-[acyl-carrier protein] <-> NADP+ + (R)-3-Hydroxytetradecanoyl-[acyl-carrier protein]  (cytoplasm)
   Genes: G_AXA76205__46__1

57. 3-hydroxyacyl-[acyl-carrier-protein] dehydratase (n-C14:0), EC 2.3.1.85, 2.3.1.86, 4.2.1.61, 4.2.1.59, 2.3.1.-
   (R)-3-Hydroxytetradecanoyl-[acyl-carrier protein] -> H2O + Trans-Tetradec-2-enoyl-[acyl-carrier protein]  (cytoplasm)
   Genes: G_AXA76822__46__1 or G_AXA77482__46__1

58. Enoyl-[acyl-carrier-protein] reductase (NADH) (n-C14:0), EC 2.3.1.-
   H+ + Trans-Tetradec-2-enoyl-[acyl-carrier protein] + NADH -> NAD+ + Myristoyl-ACP (n-C14:0ACP)  (cytoplasm)
   Genes: G_AXA79425__46__1

59. Enoyl-[acyl-carrier-protein] reductase (NADPH) (n-C14:0), EC 2.3.1.86
   H+ + Trans-Tetradec-2-enoyl-[acyl-carrier protein] + NADPH -> NADP+ + Myristoyl-ACP (n-C14:0ACP)  (cytoplasm)
   Genes: G_AXA79425__46__1

60. Acyl-[acyl-carrier-protein] synthetase  (n-C8:0), EC 6.2.1.
   Octanoate (n-C8:0) + ATP + Acyl carrier protein -> Diphosphate + Octanoyl-ACP (n-C8:0ACP) + AMP  (cytoplasm)
   Genes: G_AXA76206__46__1 and G_AXA75551__46__1

61. 3-oxoacyl-[acyl-carrier-protein] synthase (n-C10:0), EC 2.3.1.86
   H+ + Octanoyl-ACP (n-C8:0ACP) + Malonyl-[acyl-carrier protein] -> 3-Oxodecanoyl-[acyl-carrier protein] + CO2 + Acyl carrier protein  (cytoplasm)
   Genes: G_AXA76207__46__1

62. 3-oxoacyl-[acyl-carrier-protein] reductase (n-C10:0), EC 2.3.1.86, 2.3.1.-, 2.3.1.85, 1.1.1.100
   H+ + 3-Oxodecanoyl-[acyl-carrier protein] + NADPH <-> NADP+ + (R)-3-Hydroxydecanoyl-[acyl-carrier protein]  (cytoplasm)
   Genes: G_AXA76205__46__1 or G_AXA76821__46__1

63. 3-hydroxyacyl-[acyl-carrier-protein] dehydratase (n-C10:0), EC 2.3.1.85, 4.2.1.58, 4.2.1.60, 2.3.1.86, 4.2.1.61, 4.2.1.59, 2.3.1.-
   (R)-3-Hydroxydecanoyl-[acyl-carrier protein] -> Trans-Dec-2-enoyl-[acyl-carrier protein] + H2O  (cytoplasm)
   Genes: G_AXA76822__46__1 or G_AXA77482__46__1

64. Enoyl-[acyl-carrier-protein] reductase (NADPH) (n-C10:0), EC 2.3.1.86
   H+ + Trans-Dec-2-enoyl-[acyl-carrier protein] + NADPH -> NADP+ + Decanoyl-ACP (n-C10:0ACP)  (cytoplasm)
   Genes: G_AXA79425__46__1

65. Enoyl-[acyl-carrier-protein] reductase (NADH) (n-C10:0), EC 2.3.1.-
   H+ + Trans-Dec-2-enoyl-[acyl-carrier protein] + NADH -> NAD+ + Decanoyl-ACP (n-C10:0ACP)  (cytoplasm)
   Genes: G_AXA79425__46__1

66. Acyl-[acyl-carrier-protein] synthetase  (n-C18:0), EC 6.2.1.20
   Octadecanoate (n-C18:0) + ATP + Acyl carrier protein -> Diphosphate + Octadecanoyl-ACP (n-C18:0ACP) + AMP  (cytoplasm)
   Genes: G_AXA76206__46__1

67. Acyl-[acyl-carrier-protein] synthetase  (n-C12:0), EC 6.2.1.
   ATP + Dodecanoate (n-C12:0) + Acyl carrier protein -> Diphosphate + Dodecanoyl-ACP (n-C12:0ACP) + AMP  (cytoplasm)
   Genes: G_AXA76206__46__1

68. Enoyl-[acyl-carrier-protein] reductase (NADH) (n-C12:0), EC 2.3.1.-
   H+ + Trans-Dodec-2-enoyl-[acyl-carrier protein] + NADH -> NAD+ + Dodecanoyl-ACP (n-C12:0ACP)  (cytoplasm)
   Genes: G_AXA79425__46__1

69. Enoyl-[acyl-carrier-protein] reductase (NADPH) (n-C16:1), EC 1.3.1.10
   H+ + Trans-3-cis-9-palmitoleoyl-[acyl-carrier protein] + NADPH -> Cis-hexadec-9-enoyl-[acyl-carrier protein] (n-C16:1) + NADP+  (cytoplasm)
   Genes: G_AXA79425__46__1

70. Fatty-acid-CoA ligase (octadecanoate transport via vectoral Co-A coupling)
   H+ [periplasm] + ATP [cytoplasm] + Octadecanoate (n-C18:0) [periplasm] + CoA [cytoplasm] -> H+ [cytoplasm] + Diphosphate [cytoplasm] + Stearoyl-CoA (n-C18:0CoA) [cytoplasm] + AMP [cytoplasm]
   Genes: G_AXA75771__46__1 or G_AXA75829__46__1 or G_AXA75900__46__1 or G_AXA77286__46__1 or G_AXA77297__46__1 or G_AXA77937__46__1 or G_AXA77857__46__1 or G_AXA80377__46__1 or G_AXA78472__46__1 or G_AXA78742__46__1 or G_AXA80446__46__1 or G_AXA78968__46__1 or G_AXA79208__46__1 or G_AXA79208__46__1 or G_AXA79350__46__1 or G_AXA77012__46__1 or G_AXA79898__46__1

71. Fatty-acid-CoA thioesterase (octadecanoate), EC 3.1.2.2
   H2O + Stearoyl-CoA (n-C18:0CoA) -> H+ + Octadecanoate (n-C18:0) + CoA  (cytoplasm)
   Genes: G_AXA75824__46__1

72. Undecaprenyl-diphosphatase
   Undecaprenyl diphosphate + H2O -> H+ + Phosphate + Undecaprenyl phosphate  (cytoplasm)
   Genes: G_AXA79531__46__1 or G_AXA79158__46__1

73. Undecaprenyl-diphosphatase (periplasm)
   Undecaprenyl diphosphate + H2O -> H+ + Undecaprenyl phosphate + Phosphate  (periplasm)
   Genes: G_AXA79531__46__1 or G_AXA79158__46__1

74. D-alanine-D-alanine ligase (reversible), EC 6.3.2.4
   ATP + 2 D-Alanine <-> H+ + ADP + Phosphate + D-Alanyl-D-alanine  (cytoplasm)
   Genes: G_AXA75749__46__1

75. 3-oxoacyl-[acyl-carrier-protein] synthase (n-C12:1), EC 2.3.1.41
   H+ + Malonyl-[acyl-carrier protein] + Cis-dec-3-enoyl-[acyl-carrier protein] (n-C10:1) -> 3-oxo-cis-dodec-5-enoyl-[acyl-carrier protein] + CO2 + Acyl carrier protein  (cytoplasm)
   Genes: G_AXA76820__46__1 or G_AXA76823__46__1 or G_AXA80022__46__1

76. 3-oxoacyl-[acyl-carrier-protein] reductase (n-C12:1), EC 1.1.1.100
   3-oxo-cis-dodec-5-enoyl-[acyl-carrier protein] + H+ + NADPH -> NADP+ + (R)-3-hydroxy-cis-dodec-5-enoyl-[acyl-carrier protein]  (cytoplasm)
   Genes: G_AXA76205__46__1 or G_AXA76821__46__1

77. 3-hydroxyacyl-[acyl-carrier-protein] dehydratase (n-C12:1), EC 4.2.1.61
   (R)-3-hydroxy-cis-dodec-5-enoyl-[acyl-carrier protein] -> Trans-3-cis-5-dodecenoyl-[acyl-carrier protein] + H2O  (cytoplasm)
   Genes: G_AXA77482__46__1

78. Enoyl-[acyl-carrier-protein] reductase (NADPH) (n-C12:1), EC 1.3.1.10
   H+ + Trans-3-cis-5-dodecenoyl-[acyl-carrier protein] + NADPH -> NADP+ + Cis-dodec-5-enoyl-[acyl-carrier protein] (n-C12:1)  (cytoplasm)
   Genes: G_AXA79425__46__1

79. 3-oxoacyl-[acyl-carrier-protein] synthase (n-C14:1), EC 2.3.1.41
   H+ + Cis-dodec-5-enoyl-[acyl-carrier protein] (n-C12:1) + Malonyl-[acyl-carrier protein] -> CO2 + 3-oxo-cis-myristol-7-eoyl-[acyl-carrier protein] + Acyl carrier protein  (cytoplasm)
   Genes: G_AXA76820__46__1 or G_AXA76823__46__1 or G_AXA80022__46__1

80. 3-oxoacyl-[acyl-carrier-protein] reductase (n-C14:1), EC 1.1.1.100
   H+ + NADPH + 3-oxo-cis-myristol-7-eoyl-[acyl-carrier protein] -> NADP+ + (R)-3-hydroxy-cis-myristol-7-eoyl-[acyl-carrier protein]  (cytoplasm)
   Genes: G_AXA76205__46__1 or G_AXA76821__46__1

81. 3-hydroxyacyl-[acyl-carrier-protein] dehydratase (n-C14:1), EC 4.2.1.61
   (R)-3-hydroxy-cis-myristol-7-eoyl-[acyl-carrier protein] -> Trans-3-cis-7-myristoleoyl-[acyl-carrier protein] + H2O  (cytoplasm)
   Genes: G_AXA77482__46__1

82. Enoyl-[acyl-carrier-protein] reductase (NADPH) (n-C14:1), EC 1.3.1.10
   H+ + Trans-3-cis-7-myristoleoyl-[acyl-carrier protein] + NADPH -> Cis-tetradec-7-enoyl-[acyl-carrier protein] (n-C14:1) + NADP+  (cytoplasm)
   Genes: G_AXA79425__46__1

83. Enoyl-[acyl-carrier-protein] reductase (NADH) (n-C14:1), EC 1.3.1.9
   H+ + Trans-3-cis-7-myristoleoyl-[acyl-carrier protein] + NADH -> NAD+ + Cis-tetradec-7-enoyl-[acyl-carrier protein] (n-C14:1)  (cytoplasm)
   Genes: G_AXA75666__46__1 or G_AXA77627__46__1 or G_AXA79425__46__1

84. Enoyl-[acyl-carrier-protein] reductase (NADH) (n-C12:1), EC 1.3.1.9
   H+ + Trans-3-cis-5-dodecenoyl-[acyl-carrier protein] + NADH -> NAD+ + Cis-dodec-5-enoyl-[acyl-carrier protein] (n-C12:1)  (cytoplasm)
   Genes: G_AXA75666__46__1 or G_AXA77627__46__1 or G_AXA79425__46__1

85. 3-oxoacyl-[acyl-carrier-protein] reductase (n-C4:0), EC 1.1.1.100
   H+ + Acetoacetyl-ACP + NADPH <-> NADP+ + (3R)-3-Hydroxyacyl-[acyl-carrier protein]  (cytoplasm)
   Genes: G_AXA76205__46__1 or G_AXA76821__46__1

86. 3-hydroxyacyl-[acyl-carrier-protein] dehydratase (n-C4:0), EC 4.2.1.58
   (3R)-3-Hydroxyacyl-[acyl-carrier protein] -> H2O + But-2-enoyl-[acyl-carrier protein]  (cytoplasm)
   Genes: G_AXA77482__46__1

87. Enoyl-[acyl-carrier-protein] reductase (NADPH) (n-C4:0), EC 2.3.1.86
   H+ + NADPH + But-2-enoyl-[acyl-carrier protein] -> Butyryl-ACP (n-C4:0ACP) + NADP+  (cytoplasm)
   Genes: G_AXA79425__46__1

88. 3-oxoacyl-[acyl-carrier-protein] synthase (n-C6:0), EC 2.3.1.86
   H+ + Butyryl-ACP (n-C4:0ACP) + Malonyl-[acyl-carrier protein] -> 3-Oxohexanoyl-[acyl-carrier protein] + CO2 + Acyl carrier protein  (cytoplasm)
   Genes: G_AXA76207__46__1

89. 3-oxoacyl-[acyl-carrier-protein] reductase (n-C6:0), EC 2.3.1.86, 2.3.1.-, 2.3.1.85, 1.1.1.100
   3-Oxohexanoyl-[acyl-carrier protein] + H+ + NADPH <-> NADP+ + (R)-3-Hydroxyhexanoyl-[acyl-carrier protein]  (cytoplasm)
   Genes: G_AXA76205__46__1 or G_AXA76821__46__1

90. 3-hydroxyacyl-[acyl-carrier-protein] dehydratase (n-C6:0), EC 2.3.1.85, 4.2.1.58, 2.3.1.86, 4.2.1.59, 2.3.1.-
   (R)-3-Hydroxyhexanoyl-[acyl-carrier protein] -> Trans-Hex-2-enoyl-[acyl-carrier protein] + H2O  (cytoplasm)
   Genes: G_AXA76822__46__1 or G_AXA77482__46__1

91. Enoyl-[acyl-carrier-protein] reductase (NADPH) (n-C6:0), EC 2.3.1.86
   H+ + Trans-Hex-2-enoyl-[acyl-carrier protein] + NADPH -> Hexanoyl-ACP (n-C6:0ACP) + NADP+  (cytoplasm)
   Genes: G_AXA79425__46__1

92. 3-oxoacyl-[acyl-carrier-protein] synthase (n-C8:0), EC 2.3.1.86
   H+ + Hexanoyl-ACP (n-C6:0ACP) + Malonyl-[acyl-carrier protein] -> CO2 + 3-Oxooctanoyl-[acyl-carrier protein] + Acyl carrier protein  (cytoplasm)
   Genes: G_AXA76207__46__1

93. 3-oxoacyl-[acyl-carrier-protein] reductase (n-C8:0), EC 2.3.1.86, 2.3.1.-, 2.3.1.85, 1.1.1.100
   H+ + NADPH + 3-Oxooctanoyl-[acyl-carrier protein] <-> (R)-3-Hydroxyoctanoyl-[acyl-carrier protein] + NADP+  (cytoplasm)
   Genes: G_AXA76205__46__1 or G_AXA76821__46__1

94. 3-hydroxyacyl-[acyl-carrier-protein] dehydratase (n-C8:0), EC 2.3.1.85, 4.2.1.58, 2.3.1.86, 4.2.1.61, 4.2.1.59, 2.3.1.-
   (R)-3-Hydroxyoctanoyl-[acyl-carrier protein] -> Trans-Oct-2-enoyl-[acyl-carrier protein] + H2O  (cytoplasm)
   Genes: G_AXA77482__46__1

95. Enoyl-[acyl-carrier-protein] reductase (NADPH) (n-C8:0), EC 2.3.1.86
   H+ + Trans-Oct-2-enoyl-[acyl-carrier protein] + NADPH -> NADP+ + Octanoyl-ACP (n-C8:0ACP)  (cytoplasm)
   Genes: G_AXA79425__46__1

96. Enoyl-[acyl-carrier-protein] reductase (NADH) (n-C8:0), EC 2.3.1.-
   H+ + Trans-Oct-2-enoyl-[acyl-carrier protein] + NADH -> NAD+ + Octanoyl-ACP (n-C8:0ACP)  (cytoplasm)
   Genes: G_AXA79425__46__1

97. Enoyl-[acyl-carrier-protein] reductase (NADH) (n-C6:0), EC 2.3.1.-
   H+ + Trans-Hex-2-enoyl-[acyl-carrier protein] + NADH -> Hexanoyl-ACP (n-C6:0ACP) + NAD+  (cytoplasm)
   Genes: G_AXA79425__46__1

98. Enoyl-[acyl-carrier-protein] reductase (NADH) (n-C4:0), EC 2.3.1.-
   H+ + But-2-enoyl-[acyl-carrier protein] + NADH -> NAD+ + Butyryl-ACP (n-C4:0ACP)  (cytoplasm)
   Genes: G_AXA79425__46__1

99. ?-D-xyloside xylohydrolase
   Isoprimeverose + H2O -> D-Glucose + D-Xylose  (cytoplasm)
   Genes: G_AXA75774__46__1

100. Glutamine-fructose-6-phosphate transaminase, EC 2.6.1.16
   L-Glutamine + D-Fructose 6-phosphate -> L-Glutamate + D-Glucosamine 6-phosphate  (cytoplasm)
   Genes: G_AXA75224__46__1

101. Glutamate racemase, EC 5.1.1.3
   D-Glutamate <-> L-Glutamate  (cytoplasm)
   Genes: G_AXA79501__46__1

102. Fatty-acid-CoA ligase (octanoate transport via vectoral Co-A coupling)
   H+ [periplasm] + ATP [cytoplasm] + Octanoate (n-C8:0) [periplasm] + CoA [cytoplasm] -> H+ [cytoplasm] + Octanoyl-CoA (n-C8:0CoA) [cytoplasm] + Diphosphate [cytoplasm] + AMP [cytoplasm]
   Genes: G_AXA79350__46__1 or G_AXA78968__46__1

103. Fatty-acid-CoA ligase (hexanoate transport via vectoral Co-A coupling)
   H+ [periplasm] + ATP [cytoplasm] + Hexanoate (n-C6:0) [periplasm] + CoA [cytoplasm] -> H+ [cytoplasm] + Diphosphate [cytoplasm] + Hexanoyl-CoA (n-C6:0CoA) [cytoplasm] + AMP [cytoplasm]
   Genes: G_AXA79350__46__1 or G_AXA78968__46__1

104. Fatty-acid-CoA ligase (decanoate transport via vectoral Co-A coupling)
   H+ [periplasm] + ATP [cytoplasm] + CoA [cytoplasm] + Decanoate (n-C10:0) [periplasm] -> H+ [cytoplasm] + Diphosphate [cytoplasm] + Decanoyl-CoA (n-C10:0CoA) [cytoplasm] + AMP [cytoplasm]
   Genes: G_AXA79350__46__1 or G_AXA78968__46__1

105. Fatty-acid-CoA thioesterase (decanoate), EC 3.1.2.2
   H2O + Decanoyl-CoA (n-C10:0CoA) -> Decanoate (n-C10:0) + H+ + CoA  (cytoplasm)
   Genes: G_AXA80308__46__1

106. Fatty-acid-CoA ligase (dodecanoate transport via vectoral Co-A coupling)
   H+ [periplasm] + ATP [cytoplasm] + Dodecanoate (n-C12:0) [periplasm] + CoA [cytoplasm] -> H+ [cytoplasm] + Dodecanoyl-CoA (n-C12:0CoA) [cytoplasm] + Diphosphate [cytoplasm] + AMP [cytoplasm]
   Genes: G_AXA79350__46__1 or G_AXA78968__46__1

107. Fatty-acid-CoA thioesterase (dodecanoate), EC 3.1.2.2
   Dodecanoyl-CoA (n-C12:0CoA) + H2O -> H+ + Dodecanoate (n-C12:0) + CoA  (cytoplasm)

108. Fatty-acid-CoA ligase (octadecenoate transport via vectoral Co-A coupling)
   Octadecenoate (n-C18:1) [periplasm] + H+ [periplasm] + ATP [cytoplasm] + CoA [cytoplasm] -> H+ [cytoplasm] + Octadecenoyl-CoA (n-C18:1CoA) [cytoplasm] + Diphosphate [cytoplasm] + AMP [cytoplasm]
   Genes: G_AXA79350__46__1 or G_AXA78968__46__1

109. Fatty-acid-CoA ligase (tetradecenoate transport via vectoral Co-A coupling)
   H+ [periplasm] + ATP [cytoplasm] + Tetradecenoate (n-C14:1) [periplasm] + CoA [cytoplasm] -> H+ [cytoplasm] + Tetradecenoyl-CoA (n-C14:1CoA) [cytoplasm] + Diphosphate [cytoplasm] + AMP [cytoplasm]
   Genes: G_AXA79350__46__1 or G_AXA78968__46__1

110. Fatty-acid-CoA ligase (hexadecenoate transport via vectoral Co-A coupling)
   H+ [periplasm] + ATP [cytoplasm] + CoA [cytoplasm] + Hexadecenoate (n-C16:1) [periplasm] -> H+ [cytoplasm] + Hexadecenoyl-CoA (n-C16:1CoA) [cytoplasm] + Diphosphate [cytoplasm] + AMP [cytoplasm]
   Genes: G_AXA79350__46__1 or G_AXA78968__46__1

111. Fatty-acid-CoA thioesterase (hexadecenoate)
   Hexadecenoyl-CoA (n-C16:1CoA) + H2O -> H+ + Hexadecenoate (n-C16:1) + CoA  (cytoplasm)
   Genes: G_AXA75315__46__1

112. Glucose-1-phosphate thymidylyltransferase, EC 2.7.7.24
   H+ + DTTP + D-Glucose 1-phosphate -> Diphosphate + DTDPglucose  (cytoplasm)
   Genes: G_AXA75804__46__1

113. DTDP-4-dehydrorhamnose reductase, EC 1.1.1.133
   H+ + NADPH + DTDP-4-dehydro-6-deoxy-L-mannose -> NADP+ + DTDP-L-rhamnose  (cytoplasm)
   Genes: G_AXA76755__46__1

Genes: G_AXA79311__46__1, G_AXA75219__46__1, G_AXA78364__46__1, G_AXA75177__46__1, G_AXA78948__46__1, G_AXA76206__46__1, G_AXA75744__46__1, G_AXA75945__46__1, G_AXA75743__46__1, G_AXA75748__46__1, G_AXA78947__46__1, G_AXA78946__46__1, G_AXA75772__46__1, G_AXA79147__46__1, G_AXA75221__46__1, G_AXA77691__46__1, G_AXA79823__46__1, G_AXA79824__46__1, G_AXA75771__46__1, G_AXA75829__46__1, G_AXA75900__46__1, G_AXA77286__46__1, G_AXA77297__46__1, G_AXA77937__46__1, G_AXA77857__46__1, G_AXA80377__46__1, G_AXA78472__46__1, G_AXA78742__46__1, G_AXA80446__46__1, G_AXA78968__46__1, G_AXA79208__46__1, G_AXA79350__46__1, G_AXA77012__46__1, G_AXA79898__46__1, G_AXA79531__46__1, G_AXA79158__46__1, G_AXA75315__46__1, G_AXA75749__46__1, G_AXA76407__46__1, G_AXA75551__46__1, G_AXA76820__46__1, G_AXA76823__46__1, G_AXA80022__46__1, G_AXA79425__46__1, G_AXA75666__46__1, G_AXA77627__46__1, G_AXA76205__46__1, G_AXA76821__46__1, G_AXA77482__46__1, G_AXA79237__46__1, G_AXA79426__46__1, G_AXA76207__46__1, G_AXA76822__46__1, G_AXA75774__46__1, G_AXA78945__46__1, G_AXA80308__46__1, G_AXA75745__46__1, G_AXA75824__46__1, G_AXA75224__46__1, G_AXA75973__46__1, G_AXA75804__46__1, G_AXA76755__46__1, G_AXA80452__46__1, G_AXA76335__46__1, G_AXA75747__46__1, G_AXA79501__46__1

Subsystem: Cell Envelope Biosynthesis